Pathway: Oxidative phosphorylation - Burkholderia thailandensis MSMB121
KEGG pathway btd00190
Organism: Burkholderia thailandensis MSMB121 (Prokaryotes > Bacteria > Betaproteobacteria > Burkholderia)
Derived from the reference map by orthology, which does not show that the pathway is active here.
Class: Metabolism > Energy metabolism

Reactions:
- Succinate + Quinone => Fumarate + Hydroquinone. Quinone + Succinate <=> Hydroquinone + Fumarate (R02164, EC 1.3.5.1). Catalysed by succinate dehydrogenase flavoprotein subunit: sdhA (BTI_4229); succinate dehydrogenase iron-sulfur subunit: BTI_4228; succinate dehydrogenase cytochrome b subunit: sdhC (BTI_4231); succinate dehydrogenase membrane anchor subunit: sdhD (BTI_4230).
- Ubiquinone + NADH + H+ => Ubiquinol + NAD+. Ubiquinone + NADH + H+ + 4 H+ <=> Ubiquinol + NAD+ + 4 H+ (R11945, EC 7.1.1.2). Catalysed by NADH-quinone oxidoreductase subunit A: BTI_2636; NADH-quinone oxidoreductase subunit B: BTI_2635; NADH-quinone oxidoreductase subunit C: nuoC (BTI_2634); NADH-quinone oxidoreductase subunit D: nuoD (BTI_2633); NADH-quinone oxidoreductase subunit E: nuoE (BTI_2632); NADH-quinone oxidoreductase subunit F: nuoF (BTI_2631); NADH-quinone oxidoreductase subunit G: nuoG (BTI_2630); NADH-quinone oxidoreductase subunit H: BTI_2629; NADH-quinone oxidoreductase subunit I: BTI_2628; NADH-quinone oxidoreductase subunit J: BTI_2627; NADH-quinone oxidoreductase subunit K: BTI_2626; NADH-quinone oxidoreductase subunit L: BTI_2625; NADH-quinone oxidoreductase subunit M: BTI_2624; NADH-quinone oxidoreductase subunit N: BTI_2623.

Other genes on the map:
- BTI_5216: pyridine nucleotide-disulfide oxidoreductase family protein [K03885; EC 1.6.5.9]
- petA (BTI_447): ubiquinol-cytochrome c reductase, iron-sulfur subunit [K00411; EC 7.1.1.8]
- BTI_449: cytochrome C1 family protein [K00413]
- cyoE (BTI_3271): protoheme IX farnesyltransferase [K02257; EC 2.5.1.141]
- cyoD (BTI_1254): cytochrome o ubiquinol oxidase subunit IV [K02300]
- cyoD (BTI_5096): cytochrome o ubiquinol oxidase subunit IV [K02300]
- BTI_3276: cytochrome c oxidase subunit III family protein [K02276; EC 7.1.1.9]
- BTI_2581: cytochrome C and Quinol oxidase polypeptide I family protein [K02274; EC 7.1.1.9]
- ctaD (BTI_3279): cytochrome c oxidase, subunit I [K02274; EC 7.1.1.9]
- BTI_1663: cytochrome C oxidase subunit II, periplasmic domain protein [K02275; EC 7.1.1.9]
- BTI_2582: cytochrome C oxidase subunit II, periplasmic domain protein [K02275; EC 7.1.1.9]
- coxB (BTI_3280): cytochrome c oxidase, subunit II [K02275; EC 7.1.1.9]
- BTI_3278: cytochrome c oxidase assembly CtaG/Cox11 family protein [K02258]
- BTI_3272: cytochrome oxidase assembly family protein [K02259; EC 1.17.99.9]
- cyoC (BTI_1255): cytochrome o ubiquinol oxidase, subunit III [K02299]
- cyoC (BTI_5095): cytochrome o ubiquinol oxidase, subunit III [K02299]
- cyoB (BTI_1256): cytochrome o ubiquinol oxidase, subunit I [K02298; EC 7.1.1.3]
- cyoB (BTI_5094): cytochrome o ubiquinol oxidase, subunit I [K02298; EC 7.1.1.3]
- cyoA (BTI_1257): ubiquinol oxidase, subunit II [K02297; EC 7.1.1.3]
- cyoA (BTI_5093): ubiquinol oxidase, subunit II [K02297; EC 7.1.1.3]
- cydA (BTI_3245): cytochrome d ubiquinol oxidase subunit 1 [K00425; EC 7.1.1.7]
- BTI_4490: bacterial Cytochrome Ubiquinol Oxidase family protein [K00425; EC 7.1.1.7]
- cydB (BTI_3247): cytochrome d ubiquinol oxidase, subunit II [K00426; EC 7.1.1.7]
- cydB (BTI_4491): cytochrome d ubiquinol oxidase, subunit II [K00426; EC 7.1.1.7]
- BTI_1815: cyd operon protein YbgT [K00424; EC 7.1.1.7]
- BTI_284: cytochrome c [K08738]
- cyt (BTI_2859): cytochrome c-552 [K08738]
- BTI_5070: cytochrome c family protein [K08738]
- atpA (BTI_162): ATP synthase F1, alpha subunit [K02111; EC 7.1.2.2, 7.2.2.1]
- atpA (BTI_5047): ATP synthase F1, alpha subunit [K02111; EC 7.1.2.2, 7.2.2.1]
- atpD (BTI_164): ATP synthase F1, beta subunit [K02112; EC 7.1.2.2, 7.2.2.1]
- atpD (BTI_5040): ATP synthase F1, beta subunit [K02112; EC 7.1.2.2, 7.2.2.1]
- atpG (BTI_163): ATP synthase F1, gamma subunit [K02115]
- BTI_5048: ATP synthase family protein [K02115]
- atpH (BTI_161): ATP synthase F1, delta subunit [K02113]
- atpC (BTI_165): ATP synthase F1, epsilon subunit [K02114]
- BTI_5041: ATP synthase, Delta/Epsilon chain, beta-sandwich domain protein [K02114]
- atpB (BTI_158): ATP synthase F0, A subunit [K02108]
- atpB (BTI_5044): ATP synthase F0, A subunit [K02108]
- atpF (BTI_160): ATP synthase F0, B subunit [K02109]
- BTI_5046: ATP synthase delta (OSCP) subunit [K02109]
- atpE (BTI_159): ATP synthase F0, C subunit [K02110]
- atpE (BTI_5045): ATP synthase F0, C subunit [K02110]
- BTI_2812: inorganic pyrophosphatase family protein [K01507; EC 3.6.1.1]
- ppk1 (BTI_2467): polyphosphate kinase 1 [K00937; EC 2.7.4.1]
- ppk2 (BTI_3767): polyphosphate kinase 2 [K22468; EC 2.7.4.34]

Modules complete in this genome:
- Cytochrome bd ubiquinol oxidase (M00153)
- NADH:quinone oxidoreductase, prokaryotes (M00144)
- Succinate dehydrogenase, prokaryotes (M00149)
- Cytochrome c oxidase, prokaryotes (M00155)
- Cytochrome o ubiquinol oxidase (M00417)
- F-type ATPase, prokaryotes and chloroplasts (M00157)
